Propanoate metabolism in Enterococcus faecalis B4969
Subsystem of AGORA2 Enterococcus faecalis B4969, a genome-scale metabolic model of Enterococcus faecalis B4969, version 2.01. It holds 4 reactions and 4 genes.

- Acetoacetate + ATP + CoA => Acetoacetyl-CoA + AMP + Diphosphate in the cytosol. Acetoacetyl Coenzyme A:Acetate Coa-Transferase (EC 6.2.1.16), encoded by unknown gene and SQS_RS08160.
- 2-Oxobutanoate + CoA => Formate + Propanoyl-CoA in the cytosol. 2-Oxobutanoate formate lyase (EC 2.3.1.54), encoded by SQS_RS14500.
- phosphate + Propanoyl-CoA => CoA + Propanoyl phosphate in the cytosol. Phosphate acetyltransferase (EC 2.3.1.8), encoded by SQS_RS11190.
- ADP + Propanoyl phosphate <=> ATP + Propionate in the cytosol. Propionate kinase (EC 2.7.2.1), encoded by SQS_RS16230.

Genes: SQS_RS08160, SQS_RS14500, SQS_RS16230, SQS_RS11190